One subsystem of BF_BR (itsamit/BovineGut), a genome-scale metabolic model of an organism or community that the file does not name: 5 reactions and 6 genes.
The model file names no subsystems; reactions are grouped by the subsystem or pathway that their identifiers have in BiGG, VMH, KEGG or MetaCyc, so a group may be only a fragment of its pathway.

- NAD + Glycerol ⇌ NADH + H+ + D-Glyceraldehyde in the c0br. Glycerol:NAD+ oxidoreductase (EC 1.1.1.-, 1.1.1.1, 1.1.1.21), encoded by fig|6666666.1104739.peg.953.
- ATP + Glycerol ⇌ ADP + H+ + Glycerol-3-phosphate in the c0bf. ATP:glycerol 3-phosphotransferase (EC 2.7.1.30), encoded by fig|6666666.1032887.peg.3258.
- NAD + Glycerol ⇌ NADH + H+ + D-Glyceraldehyde in the c0bf. Glycerol:NAD+ oxidoreductase (EC 1.1.1.-, 1.1.1.1, 1.1.1.21), encoded by fig|6666666.1032887.peg.578 or fig|6666666.1032887.peg.3597.
- H2O + NAD + D-Glyceraldehyde → NADH + 2 H+ + Glycerate in the c0bf. D-Glyceraldehyde:NAD+ oxidoreductase (EC 1.2.1.3), encoded by fig|6666666.1032887.peg.4136.
- DGDG + H2O ⇌ MGDG + Galactose in the c0bf. Digalactosyl-diacylglycerol galactohydrolase (EC 3.2.1.22), encoded by fig|6666666.1032887.peg.1023.

Subsystem: Glycerolipid metabolism